One subsystem of miBC2022_Adlercreutzia_murintestinalis_DSM112345-draft (thh32/MiMiC2), a genome-scale metabolic model of an organism or community that the file does not name: 6 reactions and 2 genes.

reaction | equation | compartment | EC | gene rule | PMID
S-Adenosyl-L-homocysteine hydrolase | H2O + S-Adenosyl-homocysteine <=> Homocysteine + Adenosine | cytosol | 3.3.1.1 | NODE_3_length_125687_cov_15.087445_106621_105347 | -
5-Methyltetrahydropteroyltri-L-glutamate:L-homocysteine S-methyltransferase | Homocysteine + 5-Methyltetrahydropteroyltri-L-glutamate => L-Methionine + Tetrahydropteroyltri-L-glutamate | cytosol | 2.1.1.14 | - | -
ATP:L-methionine S-adenosyltransferase | H2O + ATP + L-Methionine => H+ + Phosphate + PPi + S-Adenosyl-L-methionine | cytosol | 2.5.1.6, 2.4.2.13 | NODE_29_length_18930_cov_15.998727_5562_4324 | -
5-methyltetrahydropteroyltri-L-glutamate:L-selenohomocysteine Se-methyltransferase | 5-Methyltetrahydropteroyltri-L-glutamate + Selenohomocysteine <=> Tetrahydropteroyltri-L-glutamate + Selenomethionine | cytosol | 2.1.1.14 | - | -
ATP:L-selenomethione S-adenosyltransferase | H2O + ATP + Selenomethionine => H+ + Phosphate + PPi + Se-Adenosylselenomethionine | cytosol | 2.5.1.6, 2.4.2.13 | NODE_29_length_18930_cov_15.998727_5562_4324 | -
Se-Adenosylselenohomocysteine hydrolase | H2O + Se-Adenosylselenohomocysteine <=> Adenosine + Selenohomocysteine | cytosol | 3.3.1.1 | NODE_3_length_125687_cov_15.087445_106621_105347 | -

Genes: NODE_29_length_18930_cov_15.998727_5562_4324, NODE_3_length_125687_cov_15.087445_106621_105347

Subsystem: S-adenosyl-L-methionine cycle II